One subsystem of NP_bin_42_pep (JianfengLiu1/Biohydrogen_GEMs_iMeta), a genome-scale metabolic model of an organism or community that the file does not name: 23 reactions and 23 genes.
The model file names no subsystems; reactions are grouped by the subsystem or pathway that their identifiers have in BiGG, VMH, KEGG or MetaCyc, so a group may be only a fragment of its pathway.

- L-Aspartate + GTP + IMP -> N6-(1,2-Dicarboxyethyl)-AMP + GDP + 2 H+ + Phosphate in the cytosol. Adenylosuccinate synthase (EC 6.3.4.4), encoded by NP_bin_42_GM001598.
- N6-(1,2-Dicarboxyethyl)-AMP <-> AMP + Fumarate in the cytosol. Adenylsuccinate lyase (EC 4.3.2.2), encoded by NP_bin_42_GM001435.
- (S)-2-[5-Amino-1-(5-phospho-D-ribosyl)imidazole-4-carboxamido]succinate <-> 5-Amino-1-(5-Phospho-D-ribosyl)imidazole-4-carboxamide + Fumarate in the cytosol. Adenylosuccinate lyase (EC 4.3.2.2), encoded by NP_bin_42_GM001435.
- 10-Formyltetrahydrofolate + 5-Amino-1-(5-Phospho-D-ribosyl)imidazole-4-carboxamide <-> 5-Formamido-1-(5-phospho-D-ribosyl)imidazole-4-carboxamide + 5,6,7,8-Tetrahydrofolate in the cytosol. Phosphoribosylaminoimidazolecarboxamide formyltransferase (EC 2.1.2.3), encoded by NP_bin_42_GM001657.
- H2O + IMP <-> 5-Formamido-1-(5-phospho-D-ribosyl)imidazole-4-carboxamide in the cytosol. IMP cyclohydrolase (EC 2.1.2.3, 3.5.4.10), encoded by NP_bin_42_GM001657.
- 10-Formyltetrahydrofolate + N1-(5-Phospho-D-ribosyl)glycinamide <-> N2-Formyl-N1-(5-phospho-D-ribosyl)glycinamide + H+ + 5,6,7,8-Tetrahydrofolate in the cytosol. Phosphoribosylglycinamide formyltransferase (EC 2.1.2.2), encoded by NP_bin_42_GM001656 or NP_bin_42_GM001658.
- ATP + N2-Formyl-N1-(5-phospho-D-ribosyl)glycinamide + L-Glutamine + H2O -> ADP + 2-(Formamido)-N1-(5-phospho-D-ribosyl)acetamidine + L-Glutamate + 2 H+ + Phosphate in the cytosol. Phosphoribosylformylglycinamidine synthase (EC 6.3.5.3), encoded by NP_bin_42_GM001396.
- ATP + 2-(Formamido)-N1-(5-phospho-D-ribosyl)acetamidine -> ADP + 5-amino-1-(5-phospho-D-ribosyl)imidazole + H+ + Phosphate in the cytosol. Phosphoribosylaminoimidazole synthase (EC 6.3.3.1), encoded by NP_bin_42_GM001655 or NP_bin_42_GM001658.
- L-Aspartate + Carbamoyl phosphate -> N-Carbamoyl-L-aspartate + H+ + Phosphate in the cytosol. Aspartate carbamoyltransferase (EC 2.1.3.2), encoded by NP_bin_42_GM001032 or NP_bin_42_GM001536.
- (S)-Dihydroorotate + H2O <-> N-Carbamoyl-L-aspartate + H+ in the cytosol. Dihydroorotase (EC 3.5.2.3), encoded by NP_bin_42_GM002581.
- (S)-Dihydroorotate + Ubiquinone-8 -> Orotate + Ubiquinol-8 in the cytosol. Dihydoorotic acid dehydrogenase (quinone8), encoded by NP_bin_42_GM002575.
- Orotidine 5'-phosphate + Diphosphate <-> Orotate + 5-Phospho-alpha-D-ribose 1-diphosphate in the cytosol. Orotate phosphoribosyltransferase (EC 2.4.2.10), encoded by NP_bin_42_GM001273.
- L-Glutamine + H2O + 5-Phospho-alpha-D-ribose 1-diphosphate -> L-Glutamate + Diphosphate + 5-Phospho-beta-D-ribosylamine in the cytosol. Glutamine phosphoribosyldiphosphate amidotransferase (EC 2.4.2.14), encoded by NP_bin_42_GM001676.
- ATP + Glycine + 5-Phospho-beta-D-ribosylamine <-> ADP + N1-(5-Phospho-D-ribosyl)glycinamide + H+ + Phosphate in the cytosol. Phosphoribosylglycinamide synthase (EC 6.3.4.13), encoded by NP_bin_42_GM001658.
- ATP + Formate + N1-(5-Phospho-D-ribosyl)glycinamide -> ADP + N2-Formyl-N1-(5-phospho-D-ribosyl)glycinamide + H+ + Phosphate in the cytosol. GAR transformylase-T (EC 2.1.2.-), encoded by NP_bin_42_GM001656.
- (S)-Dihydroorotate + Menaquinone 8 -> Menaquinol 8 + Orotate in the cytosol. Dihydroorotic acid (menaquinone-8), encoded by NP_bin_42_GM002575 or (NP_bin_42_GM002575 and NP_bin_42_GM002576).
- (S)-Dihydroorotate + O2 -> Hydrogen peroxide + Orotate in the cytosol. Dihydoorotic acid dehydrogenase  irreversible (EC 1.3.99.11), encoded by NP_bin_42_GM002575 or (NP_bin_42_GM002575 and NP_bin_42_GM002576).
- H2O + IMP + Nicotinamide adenine dinucleotide -> H+ + Nicotinamide adenine dinucleotide - reduced + Xanthosine 5'-phosphate in the cytosol. IMP dehydrogenase (EC 1.1.1.205), encoded by NP_bin_42_GM000412 or NP_bin_42_GM000413.
- ATP + L-Glutamine + H2O + Xanthosine 5'-phosphate -> AMP + L-Glutamate + GMP + 2 H+ + Diphosphate in the cytosol. GMP synthase (EC 6.3.5.2), encoded by NP_bin_42_GM001709.
- DATP + GMP <-> DADP + GDP in the cytosol. Guanylate kinase  GMPdATP (EC 2.7.4.8), encoded by NP_bin_42_GM002622.
- H+ + Orotidine 5'-phosphate -> CO2 + UMP in the cytosol. Orotidine-5'-phosphate decarboxylase (EC 4.1.1.23), encoded by NP_bin_42_GM002580.
- 5-amino-1-(5-phospho-D-ribosyl)imidazole-4-carboxylate + L-Aspartate + ATP -> (S)-2-[5-Amino-1-(5-phospho-D-ribosyl)imidazole-4-carboxamido]succinate + ADP + H+ + Phosphate in the cytosol. Phosphoribosylaminoimidazolesuccinocarboxamide synthase (EC 6.3.2.6), encoded by NP_bin_42_GM002268.
- Alpha-D-Ribose 5-phosphate + Uracil <-> H2O + Pseudouridine 5 phosphate in the cytosol. YUMP synthetase, encoded by NP_bin_42_GM000761 or (NP_bin_42_GM001272 and NP_bin_42_GM001502).

Subsystem: Purine and Pyrimidine Biosynthesis